Path2Models BMID000000142581: Histidine metabolism
Organism: Listeria monocytogenes SLCC2372
11 reactions and 12 genes.
The model assigns no subsystems; reactions are grouped by the KEGG pathway of their KEGG reaction, so a group may be only a fragment of its pathway. Arrows are two-way because the pipeline did not curate directions.

reaction | equation | compartment | EC | gene rule | PMID
MNXR55088_i: 1-(5-phospho-D-ribosyl)-ATP:diphosphate phospho-alpha-D-ribosyl-transferase | ATP + 5-phosphoribosyl diphosphate <=> diphosphate(3-) + 1-(5-phospho-D-ribosyl)-ATP | intracellular | 2.4.2.17 | LMOSLCC2372_0577 or LMOSLCC2372_0578 | -
MNXR4426_i: Phosphoribosyl-ATP pyrophosphohydrolase | H(+) + diphosphate(3-) + 1-(5-phosphoribosyl)-5'-AMP <=> 1-(5-phospho-D-ribosyl)-ATP + H2O | intracellular | 3.6.1.31 | LMOSLCC2372_0570 | -
MNXR31722_i: 5-Amino-2-oxopentanoate:2-oxoglutarate aminotransferase | 3-(imidazol-4-yl)-2-oxopropyl phosphate(2-) + L-glutamate <=> L-histidinol phosphate(1-) + 2-oxoglutarate | intracellular | 2.6.1.9 | LMOSLCC2372_1991 | -
MNXR2969_i: L-Histidinol-phosphate phosphohydrolase | L-histidinol(1+) + phosphate <=> L-histidinol phosphate(1-) + H2O | intracellular | 3.1.3.15 | LMOSLCC2372_0579 | -
MNXR3090_i: D-erythro-1-(Imidazol-4-yl)glycerol 3-phosphate hydro-lyase | 3-(imidazol-4-yl)-2-oxopropyl phosphate(2-) + H2O <=> D-erythro-1-(imidazol-4-yl)glycerol 3-phosphate(2-) | intracellular | 4.2.1.19 | LMOSLCC2372_0575 | -
MNXR31741_i: R04558 | H(+) + D-erythro-1-(imidazol-4-yl)glycerol 3-phosphate(2-) + 5-amino-1-(5-phospho-D-ribosyl)imidazole-4-carboxamide(2-) + L-glutamate <=> 5-[(5-phospho-1-deoxy-D-ribulos-1-ylimino)methylamino]-1-(5-phospho-D-ribosyl)imidazole-4-carboxamide + L-glutamine zwitterion | intracellular | 2.4.2.-, 4.1.3.- | LMOSLCC2372_0572 or LMOSLCC2372_0574 | -
MNXR4439_i: N-(5'-Phospho-D-ribosylformimino)-5-amino-1- (5''-phospho-D-ribosyl)-4-imidazolecarboxamide ketol-isomerase | 1-(5-phospho-D-ribosyl)-5-[(5-phospho-D-ribosylamino)methylideneamino]imidazole-4-carboxamide(4-) <=> 5-[(5-phospho-1-deoxy-D-ribulos-1-ylimino)methylamino]-1-(5-phospho-D-ribosyl)imidazole-4-carboxamide | intracellular | 5.3.1.16 | LMOSLCC2372_0573 | -
MNXR4424_i: 1-(5-phospho-D-ribosyl)-AMP 1,6-hydrolase | 1-(5-phospho-D-ribosyl)-5-[(5-phospho-D-ribosylamino)methylideneamino]imidazole-4-carboxamide(4-) <=> 1-(5-phosphoribosyl)-5'-AMP + H2O | intracellular | 3.5.4.19 | LMOSLCC2372_0571 | -
MNXR790_i: S-adenosyl-L-methionine:L-histidine N-methyltransferase | H(+) + S-adenosyl-L-homocysteine + N(pros)-methyl-L-histidine <=> L-histidine zwitterion + S-adenosyl-L-methionine | intracellular | 2.1.1.- | LMOSLCC2372_1769 | -
MNXR59227_i: L-histidinal:NAD+ oxidoreductase | H2O + L-histidinal + NAD(+) <=> 2 H(+) + NADH(2-) + L-histidine zwitterion | intracellular | 1.1.1.23 | LMOSLCC2372_0576 | -
MNXR58251_i: L-Histidinol:NAD+ oxidoreductase | H(+) + NADH(2-) + L-histidinal <=> L-histidinol(1+) + NAD(+) | intracellular | 1.1.1.23 | LMOSLCC2372_0576 | -

Genes: LMOSLCC2372_0577, LMOSLCC2372_0578, LMOSLCC2372_0576, LMOSLCC2372_0579, LMOSLCC2372_1991, LMOSLCC2372_0575, LMOSLCC2372_0573, LMOSLCC2372_0571, LMOSLCC2372_0570, LMOSLCC2372_0572, LMOSLCC2372_0574, LMOSLCC2372_1769